GCA_006742065.1 (dienerlab/2026_strain_course): factor 430 biosynthesis
Organism: an organism or community that the file does not name
3 reactions and 1 gene.

1. S-Adenosyl-L-methionine:uroporphyrin-III C-methyltransferase, EC 2.1.1.107
   2 S-Adenosyl-L-methionine + UroporphyrinogenIII <=> H+ + 2 S-Adenosyl-homocysteine + Precorrin 2  (cytosol)
   Genes: AP019716_1_948
   KEGG R03194; MetaNetX MNXR105137

2. S-adenosyl-L-methionine:uroporphyrinogen-III C-methyltransferase, EC 2.1.1.107
   S-Adenosyl-L-methionine + UroporphyrinogenIII <=> H+ + S-Adenosyl-homocysteine + Precorrin 1  (cytosol)
   Genes: AP019716_1_948
   KEGG R07237; MetaNetX MNXR110922

3. S-adenosyl-L-methionine:precorrin-1 C-methyltransferase, EC 2.1.1.107
   S-Adenosyl-L-methionine + Precorrin 1 <=> S-Adenosyl-homocysteine + Precorrin 2  (cytosol)
   Genes: AP019716_1_948
   KEGG R07238; MetaNetX MNXR110923